UBIQUINONE AND OTHER TERPENOID-QUINONE SYNTHESIS in an organism or community that the file does not name
Subsystem of reduced_model_S4 (LewisLabUCSD/iCHO3K), a genome-scale metabolic model of an organism or community that the file does not name. It holds 19 reactions and 7 genes.

- 2 H+ + ubiquinone-10 + reduced glutathione + hydrosulfide → ubiquinol-10 + s-sulfanylglutathione in the mitochondrion. Sulfide:quinone oxidoreductase, mitochondrial, encoded by Sqor.
- ubiquinone-10 + hydrosulfide + hydrogen cyanide → ubiquinol-10 + thiocyanate in the mitochondrion. Sulfide:quinone oxidoreductase, mitochondrial, encoded by Sqor.
- H+ + NADH + 3-(4-hydroxyphenyl)pyruvate → NAD+ + 3 4 hydroxyphenyl lactate c9h9o4 in the mitochondrion. 3,4 Hydroxyphenyl lactate formation (EC 1.1.1.222, 1.1.1.237), encoded by Mdh2.
- 3 4 hydroxyphenyl lactate c9h9o4 → h2o + 4-Coumarate in the mitochondrion. 4-hydroxycinnamate formation (EC 4.2.1.-), no gene assigned.
- CoA + atp c10h12n5o13p3 + 4-Coumarate → amp c10h12n5o7p + diphosphate + p coumaroyl coa c30h38n7o18p3s1 in the mitochondrion. p-coumaroyl-CoA formation (EC 6.2.1.12), no gene assigned.
- h2o + CoA + NAD+ + p coumaroyl coa c30h38n7o18p3s1 → acetyl-coa + H+ + NADH + 4 hydroxybenoyl coa c28h36n7o18p3s in the mitochondrion. 4-hydroxybenzoyl-CoA formation, no gene assigned.
- h2o + 4 hydroxybenoyl coa c28h36n7o18p3s → CoA + H+ + 4-hydroxybenzoate in the mitochondrion. 4-hydroxybenzoate formation (EC 3.1.2.23), no gene assigned.
- all trans decaprenyl diphosphate + 4-hydroxybenzoate → diphosphate + 3-decaprenyl-4-hydroxybenzoate in the mitochondrion. Hydroxybenzoate Decaprenyltransferase (EC 2.5.1.39), encoded by Coq2.
- H+ + o2 + NADPH + 3-decaprenyl-4-hydroxybenzoate → h2o + NADP+ + 3-decaprenyl-4,5-dihdydroxybenzoate in the mitochondrion. Hydroxylation of 3-Decaprenyl-4-hydroxybenzoate (NADPH), encoded by Coq6.
- s-adenosyl-l-methionine + 3-decaprenyl-4,5-dihdydroxybenzoate → H+ + s-adenosyl-l-homocysteine + 3-decaprenyl-4-hydroxy-5-methoxybenzoate in the mitochondrion. dihydroxydecaprenylbenzoate methyltransferase, encoded by Coq3.
- H+ + 3-decaprenyl-4-hydroxy-5-methoxybenzoate → co2 + 2-decaprenyl-6-methoxyphenol in the mitochondrion. 3-Decaprenyl-4-hydroxy-5-methoxybenzoate decarboxylation (EC 4.1.1), no gene assigned.
- o2 + 2-decaprenyl-6-methoxyphenol → h2o + 2-decaprenyl-6-methoxy-1,4-benzoquinone in the mitochondrion. Ubiquinone biosynthesis monooxgenase COQ6, encoded by Coq6.
- s-adenosyl-l-methionine + 2-decaprenyl-6-methoxy-1,4-benzoquinone → H+ + s-adenosyl-l-homocysteine + 2-decaprenyl-3-methyl-6-methoxy-1,4-benzoquinone in the mitochondrion. Ubiquinone biosynthesis methyltransferase COQ5, encoded by Coq5.
- H+ + o2 + NADPH + 2-decaprenyl-3-methyl-6-methoxy-1,4-benzoquinone → h2o + NADP+ + 2-decaprenyl-3-methyl-5-hydroxy-6-methoxy-1,4-benzoquinone in the mitochondrion. Ubiquinone biosynthesis COQ7, encoded by Coq7.
- s-adenosyl-l-methionine + 2-decaprenyl-3-methyl-5-hydroxy-6-methoxy-1,4-benzoquinone → H+ + ubiquinone-10 + s-adenosyl-l-homocysteine in the mitochondrion. methyltransferase COQ3, encoded by Coq3.
- 3 H+ + o2 + NADPH + 2-decaprenyl-6-methoxyphenol → h2o + NADP+ + 2-methoxy-6-all trans-decaprenyl-2-methoxy-1,4-benzoquinol in the mitochondrion. HMR 6907, encoded by Coq6.
- s-adenosyl-l-methionine + 2-methoxy-6-all trans-decaprenyl-2-methoxy-1,4-benzoquinol → H+ + s-adenosyl-l-homocysteine + 6-methoxy-3-methyl-2-all-trans-decaprenyl-1,4-benzoquinol in the mitochondrion. 2-Methoxy-6-Polyprenyl-1, 4-Benzoquinol Methylase, encoded by Coq5.
- H+ + o2 + NADPH + 6-methoxy-3-methyl-2-all-trans-decaprenyl-1,4-benzoquinol → h2o + NADP+ + 3-demethylubiquinol-10 in the mitochondrion. HMR 6909, encoded by Coq7.
- s-adenosyl-l-methionine + 3-demethylubiquinol-10 → 3 H+ + ubiquinol-10 + s-adenosyl-l-homocysteine in the mitochondrion. 3-Demethylubiquinol 3-O-Methyltransferase, encoded by Coq3.